Tyrosine, Tryptophan, and Phenylalanine Metabolism in an organism or community that the file does not name
Subsystem of SRR9274874.asm1 (Gibbons-Lab/2021_microbiome_course_data), a genome-scale metabolic model of an organism or community that the file does not name. It holds 21 reactions and 28 genes.
The model file names no subsystems; reactions are grouped by the subsystem or pathway that their identifiers have in BiGG, VMH, KEGG or MetaCyc, so a group may be only a fragment of its pathway.

1. 3-deoxy-D-arabino-heptulosonate 7-phosphate synthetase, EC 2.5.1.54
   D-Erythrose 4-phosphate + H2O + Phosphoenolpyruvate => 2-Dehydro-3-deoxy-D-arabino-heptonate 7-phosphate + Phosphate  (cytosol)
   Genes: k141_199_46

2. 3-dehydroquinate synthase, EC 4.2.3.4
   2-Dehydro-3-deoxy-D-arabino-heptonate 7-phosphate => 3-Dehydroquinate + Phosphate  (cytosol)
   Genes: k141_385_56 or k141_412_28

3. 3-dehydroquinate dehydratase, irreversible, EC 4.2.1.10
   3-Dehydroquinate => 3-Dehydroshikimate + H2O  (cytosol)
   Genes: k141_214_5 or k141_348_46 or k141_385_56

4. Shikimate dehydrogenase, EC 1.1.1.25, 1.1.1.282
   3-Dehydroshikimate + H+ + NADPH <=> NADP+ + Shikimate  (cytosol)
   Genes: k141_344_8 or k141_385_56

5. Shikimate kinase, EC 2.7.1.71
   ATP + Shikimate => ADP + H+ + Shikimate 5-phosphate  (cytosol)
   Genes: k141_217_11 or k141_385_56 or k141_412_28

6. 3-phosphoshikimate 1-carboxyvinyltransferase, EC 2.5.1.19
   Phosphoenolpyruvate + Shikimate 5-phosphate <=> 5-O-(1-Carboxyvinyl)-3-phosphoshikimate + Phosphate  (cytosol)
   Genes: k141_385_56

7. Chorismate synthase, EC 4.2.3.5
   5-O-(1-Carboxyvinyl)-3-phosphoshikimate => Chorismate + Phosphate  (cytosol)
   Genes: k141_220_65

8. Anthranilate synthase, EC 4.1.3.27
   Chorismate + L-Glutamine => Anthranilate + L-Glutamate + H+ + Pyruvate  (cytosol)
   Genes: k141_239_37 or k141_239_38 or (k141_239_37 and k141_239_38) or (k141_239_37 and k141_239_39)

9. Anthranilate phosphoribosyltransferase, EC 2.4.2.18
   Anthranilate + 5-Phospho-alpha-D-ribose 1-diphosphate => Diphosphate + N-(5-Phospho-D-ribosyl)anthranilate  (cytosol)
   Genes: k141_239_37 or k141_239_38 or k141_239_39

10. Phosphoribosylanthranilate isomerase (irreversible), EC 5.3.1.24
   N-(5-Phospho-D-ribosyl)anthranilate => 1-(2-Carboxyphenylamino)-1-deoxy-D-ribulose 5-phosphate  (cytosol)
   Genes: k141_239_40 or k141_239_41 or k141_581_23

11. Indole-3-glycerol-phosphate synthase, EC 4.1.1.48
   1-(2-Carboxyphenylamino)-1-deoxy-D-ribulose 5-phosphate + H+ => C'-(3-Indolyl)-glycerol 3-phosphate + CO2 + H2O  (cytosol)
   Genes: k141_239_38 or k141_239_40

12. Tryptophan synthase (indoleglycerol phosphate), EC 4.2.1.20
   C'-(3-Indolyl)-glycerol 3-phosphate + L-Serine => Glyceraldehyde 3-phosphate + H2O + L-Tryptophan  (cytosol)
   Genes: k141_239_36 or k141_239_42 or (k141_239_36 and k141_239_42) or (k141_239_42 and k141_416_62) or (k141_239_36 and k141_239_42 and k141_416_62)

13. Tryptophanase (L-tryptophan), EC 4.1.99.1
   H2O + L-Tryptophan <=> Indole + Ammonium + Pyruvate  (cytosol)
   Genes: k141_567_37

14. Tryptophan synthase (indole), EC 4.2.1.122, 4.2.1.20
   Indole + L-Serine => H2O + L-Tryptophan  (cytosol)
   Genes: k141_239_36 or k141_416_62 or (k141_239_36 and k141_239_42)

15. Tryptophan synthase (indoleglycerol phosphate), EC 4.1.2.8, 4.2.1.20
   C'-(3-Indolyl)-glycerol 3-phosphate => Glyceraldehyde 3-phosphate + Indole  (cytosol)
   Genes: k141_239_36 or k141_239_42 or (k141_239_36 and k141_239_42)

16. Phenylalanine transaminase, EC 2.6.1.1, 2.6.1.5, 2.6.1.57, 2.6.1.9
   2-Oxoglutarate + L-Phenylalanine <=> L-Glutamate + Phenylpyruvate  (cytosol)
   Genes: k141_199_45 or k141_203_25 or k141_28_28 or k141_317_2 or k141_453_38 or k141_567_16 or k141_580_25 or (k141_239_23 and k141_453_38)

17. Tyrosine transaminase, EC 2.6.1.1, 2.6.1.5, 2.6.1.57, 2.6.1.9
   2-Oxoglutarate + L-Tyrosine <=> 3-(4-Hydroxyphenyl)pyruvate + L-Glutamate  (cytosol)
   Genes: k141_199_45 or k141_203_25 or k141_28_28 or k141_453_38 or k141_567_16 or k141_580_25 or (k141_239_23 and k141_453_38)

18. Tyrosine transaminase  irreversible, EC 2.6.1.1, 2.6.1.5, 2.6.1.57, 2.6.1.9
   3-(4-Hydroxyphenyl)pyruvate + L-Glutamate => 2-Oxoglutarate + L-Tyrosine  (cytosol)
   Genes: k141_203_25 or k141_28_28 or k141_317_2

19. Chorismate mutase, EC 5.4.99.5
   Chorismate => Prephenate  (cytosol)
   Genes: k141_199_44 or k141_199_46 or k141_199_47

20. Prephenate dehydrogenase, EC 1.3.1.12
   NAD+ + Prephenate => 3-(4-Hydroxyphenyl)pyruvate + CO2 + NADH  (cytosol)
   Genes: k141_199_47

21. Prephenate dehydratase, EC 4.2.1.51, 4.2.1.91
   H+ + Prephenate => CO2 + H2O + Phenylpyruvate  (cytosol)
   Genes: k141_199_44